One subsystem of GCF_022693625.1 (pascalaldo/bigg_models_data), a genome-scale metabolic model of an organism or community that the file does not name: 4 reactions and 4 genes.
The model file names no subsystems; reactions are grouped by the subsystem or pathway that their identifiers have in BiGG, VMH, KEGG or MetaCyc, so a group may be only a fragment of its pathway.

- D-Galactose 6-phosphate <=> D-Tagatose 6-phosphate in the cytosol. Galactose-6-phosphate isomerase, encoded by CLOINNGCF_022693625_04760. MetaNetX MNXR99928.
- CTP + D-Tagatose 6-phosphate => CDP + H+ + D-Tagatose 1,6-biphosphate in the cytosol. CT6PT, encoded by CLOINNGCF_022693625_10865.
- D-Tagatose 6-phosphate + UTP => H+ + D-Tagatose 1,6-biphosphate + UDP in the cytosol. UT6PT, encoded by CLOINNGCF_022693625_10865.
- Beta D-Galactose => D-Galactose in the cytosol. Aldose 1-epimerase (galactose) (EC 5.1.3.3), encoded by CLOINNGCF_022693625_06205 or CLOINNGCF_022693625_12275. Rhea 28675, 28676; MetaNetX MNXR99987.

Subsystem: Galactose metabolism